A KEGG organism pathway
Organism: Bartonella sp. WD16.2 (Prokaryotes > Bacteria > Alphaproteobacteria > Bartonella)
Genes are placed on KEGG's reference pathway by orthology. The organism may not use every step.

[Reactions]
  Nicotinate D-ribonucleotide <=> Deamino-NAD+. ATP + Nicotinate D-ribonucleotide <=> Diphosphate + Deamino-NAD+ (R03005, EC 2.7.7.18). Catalysed by nicotinate-nucleotide adenylyltransferase: BWD162_001680.
  Deamino-NAD+ => NAD+. ATP + Deamino-NAD+ + Ammonia <=> AMP + Diphosphate + NAD+ (R00189, EC 6.3.1.5). Catalysed by NAD+ synthase: BWD162_004570.
  Nicotinate D-ribonucleotide <=> Nicotinate. Nicotinate D-ribonucleotide + Diphosphate + ADP + Orthophosphate <=> Nicotinate + 5-Phospho-alpha-D-ribose 1-diphosphate + ATP + H2O + H+ (R01724, EC 6.3.4.21). Catalysed by nicotinate phosphoribosyltransferase: BWD162_015560.
  Deamino-NAD+ => Nicotinate D-ribonucleotide. Deamino-NAD+ + H2O <=> AMP + Nicotinate D-ribonucleotide (R03004, EC 3.6.1.9). Catalysed by nucleoside triphosphate diphosphatase: BWD162_004700.
  Nicotinamide => Nicotinate. Nicotinamide + H2O <=> Nicotinate + Ammonia (R01268, EC 3.5.1.19). Catalysed by nicotinamidase/pyrazinamidase: BWD162_009330.
  NAD+ => Nicotinamide D-ribonucleotide. NAD+ + H2O <=> AMP + Nicotinamide D-ribonucleotide (R00103, EC 3.6.1.9). Catalysed by nucleoside triphosphate diphosphatase: BWD162_004700.
  Nicotinamide D-ribonucleotide <=> NAD+. ATP + Nicotinamide D-ribonucleotide <=> Diphosphate + NAD+ (R00137, EC 2.7.7.18). Catalysed by nicotinate-nucleotide adenylyltransferase: BWD162_001680.
  NAD+ => NADP+. ATP + NAD+ <=> ADP + NADP+ (R00104, EC 2.7.1.23). Catalysed by NAD+ kinase: BWD162_004600.

The pathway described above: Nicotinate and nicotinamide metabolism - Bartonella sp. WD16.2
KEGG pathway barw00760
Class: Metabolism > Metabolism of cofactors and vitamins
